fatty acid beta-oxidation V (unsaturated, odd number, di-isomerase-dependent) in an organism or community that the file does not name
Subsystem of filtered-Reactions.tbl (DriesClose/Validation-PaRMMoSaHN), a genome-scale metabolic model of an organism or community that the file does not name. It holds 5 reactions and 1 gene.

- H+ + O2 + strcoa -> H2O2 + (2E)-Octadecenoyl-CoA in the cytosol. acyl-CoA oxidase (octadecanoyl-CoA), peroxisomal (EC 1.3.3.6), encoded by NOEMGP_14465.
- O2 + Palmitoyl-CoA -> H2O2 + (2E)-Hexadecenoyl-CoA in the cytosol. acyl-CoA oxidase (hexadecanoyl-CoA), peroxisomal (EC 1.3.3.6), encoded by NOEMGP_14465.
- O2 + Myristoyl-CoA -> H2O2 + (2E)-Tetradecenoyl-CoA in the cytosol. acyl-CoA oxidase (EC 1.3.3.6), encoded by NOEMGP_14465.
- O2 + Lauroyl-CoA -> H2O2 + (2E)-Dodecenoyl-CoA in the cytosol. acyl-CoA oxidase (dodecanoyl-CoA), peroxisomal (EC 1.3.3.6), encoded by NOEMGP_14465.
- O2 + Decanoyl-CoA -> H2O2 + (2E)-Decenoyl-CoA in the cytosol. acyl-CoA oxidase (decanoyl-CoA), peroxisomal (EC 1.3.3.6), encoded by NOEMGP_14465.